1249656.3 (emmamglass/Bacterial_Pathogens_GENRE_Database): Monoterpenoid biosynthesis
Organism: Ehrlichia chaffeensis str. Wakulla
3 reactions and 1 gene.
The model file names no subsystems; reactions are grouped by the subsystem or pathway that their identifiers have in BiGG, VMH, KEGG or MetaCyc, so a group may be only a fragment of its pathway.

1. (-)-Limonene,NADPH:oxygen oxidoreductase (6-hydroxylating) (rxn01786_c), EC 1.14.13.48
   Limonene + NADPH + O2 + H+ => (-)-trans-Carveol + H2O + NADP  (cytosol)
   Genes: ag:AAC25032

2. Carveol Dehydrogenase (rxn19263_c), EC 1.1.1.243
   NADP + (-)-trans-Carveol <=> Carvol + NADPH + H+  (cytosol)
   Genes: ag:AAC25032

3. (-)-Limonene,NADPH:oxygen oxidoreductase (7-hydroxylating) (rxn01788_c), EC 1.14.13.49
   NADPH + O2 + H+ + Limonene => Perillyl alcohol + H2O + NADP  (cytosol)
   Genes: ag:AAC25032